A KEGG organism pathway
Organism: Chryseobacterium sp. D764 (Prokaryotes > Bacteria > Bacteroidota > Chryseobacterium)
Genes are placed on KEGG's reference pathway by orthology. The organism may not use every step.
Only part of this genome's gene assignments is listed here.

Reaction sequence 1 (genes listed for only part of it)
1) 2-Oxoglutarate + Enzyme N6-(lipoyl)lysine => [Dihydrolipoyllysine-residue succinyltransferase] S-succinyldihydrolipoyllysine. Reaction R00621 then R03316 or R01700.
2) [Dihydrolipoyllysine-residue succinyltransferase] S-succinyldihydrolipoyllysine <=> Succinyl-CoA + Enzyme N6-(dihydrolipoyl)lysine. Reaction R02570.
3) Enzyme N6-(dihydrolipoyl)lysine <=> Enzyme N6-(lipoyl)lysine. Enzyme N6-(dihydrolipoyl)lysine + NAD+ <=> Enzyme N6-(lipoyl)lysine + NADH + H+ (R07618, EC 1.8.1.4). Catalysed by dihydrolipoyl dehydrogenase: lpdA (KYG33_05315), lpdA (KYG33_07435).
4) Succinyl-CoA <=> Succinate. ATP + Succinate + CoA <=> ADP + Orthophosphate + Succinyl-CoA (R00405, EC 6.2.1.5). Catalysed by succinyl-CoA synthetase alpha subunit: sucD (KYG33_09780); succinyl-CoA synthetase beta subunit: sucC (KYG33_11195).
5) Succinate <=> Fumarate. Quinone + Succinate <=> Hydroquinone + Fumarate (R02164, EC 1.3.5.1). Catalysed by succinate dehydrogenase flavoprotein subunit: KYG33_09440, KYG33_12120.
6) Fumarate <=> (S)-Malate. (S)-Malate <=> Fumarate + H2O (R01082, EC 4.2.1.2). Catalysed by fumarate hydratase, class II: fumC (KYG33_13715).
7) (S)-Malate => Oxaloacetate. (S)-Malate + Quinone <=> Oxaloacetate + Hydroquinone (R00361, EC 1.1.5.4). Catalysed by malate dehydrogenase (quinone): mqo (KYG33_19005).

Reaction sequence 2 (genes listed for only part of it)
1) Oxaloacetate + Acetyl-CoA <=> Citrate. Citrate + CoA <=> Acetyl-CoA + H2O + Oxaloacetate (R00351, EC 2.3.3.1, 2.3.3.5). Catalysed by citrate synthase: KYG33_17145; 2-methylcitrate synthase: prpC (KYG33_01545).
2) Citrate <=> Isocitrate. Citrate <=> cis-Aconitate + H2O (R01325, EC 4.2.1.3). Catalysed by aconitate hydratase 2 / 2-methylisocitrate dehydratase: KYG33_13315. Then: Isocitrate <=> cis-Aconitate + H2O (R01900, EC 4.2.1.3). Catalysed by aconitate hydratase 2 / 2-methylisocitrate dehydratase: KYG33_13315. Alternatively: Citrate <=> Isocitrate (R01324, EC 4.2.1.3). Catalysed by aconitate hydratase 2 / 2-methylisocitrate dehydratase: KYG33_13315.
3) Isocitrate => 2-Oxoglutarate. Reaction R01899 then R00268 or R00267 or R00709.

Further reactions
- Pyruvate + Thiamin diphosphate => 2-(alpha-Hydroxyethyl)thiamine diphosphate. Pyruvate + Thiamin diphosphate <=> 2-(alpha-Hydroxyethyl)thiamine diphosphate + CO2 (R00014, EC 1.2.4.1). Catalysed by pyruvate dehydrogenase E1 component subunit alpha: pdhA (KYG33_02160).
- 2-(alpha-Hydroxyethyl)thiamine diphosphate + Enzyme N6-(lipoyl)lysine <=> [Dihydrolipoyllysine-residue acetyltransferase] S-acetyldihydrolipoyllysine + Thiamin diphosphate (R03270, EC 1.2.4.1). Catalysed by pyruvate dehydrogenase E1 component subunit alpha: pdhA.
- Oxaloacetate => Phosphoenolpyruvate. ATP + Oxaloacetate <=> ADP + Phosphoenolpyruvate + CO2 (R00341, EC 4.1.1.49). Catalysed by phosphoenolpyruvate carboxykinase (ATP): pckA (KYG33_16575).

The pathway described above: Citrate cycle (TCA cycle) - Chryseobacterium sp. D764
KEGG pathway chrd00020
Class: Metabolism > Carbohydrate metabolism

The citrate cycle (TCA cycle, Krebs cycle) is an important aerobic pathway for the final steps of the oxidation of carbohydrates and fatty acids. The cycle starts with acetyl-CoA, the activated form of acetate, derived from glycolysis and pyruvate oxidation for carbohydrates and from beta oxidation of fatty acids. The two-carbon acetyl group in acetyl-CoA is transferred to the four-carbon compound of oxaloacetate to form the six-carbon compound of citrate. In a series of reactions two carbons in citrate are oxidized to CO2 and the reaction pathway supplies NADH for use in the oxidative phosphorylation and other metabolic processes. The pathway also supplies important precursor metabolites including 2-oxoglutarate. At the end of the cycle the remaining four-carbon part is transformed back to oxaloacetate. According to the genome sequence data, many organisms seem to lack genes for the full cycle, but contain genes for specific segments.

Modules complete in this genome
- Citrate cycle, first carbon oxidation, oxaloacetate => 2-oxoglutarate (M00010)
- Citrate cycle, second carbon oxidation, 2-oxoglutarate => oxaloacetate (M00011)
- Gluconeogenesis, oxaloacetate => fructose-6P (M00003)
- Methylcitrate cycle (M00982)
